No description (dengxiao01/model_contorl): Arginine and proline metabolism
Organism: Aquifex aeolicus VF5
14 reactions and 16 genes.
The model file names no subsystems; reactions are grouped by the subsystem or pathway that their identifiers have in BiGG, VMH, KEGG or MetaCyc, so a group may be only a fragment of its pathway.

reaction | equation | compartment | EC | gene rule | PMID
mnxr102137 | carbamoyl phosphate + L-ornithine <=> H(+) + L-citrulline + phosphate | generic compartment 1 | 2.1.3.3, 2.1.3.6 | argF;aq_1711 | -
mnxr138060 | L-aspartate + ATP + L-citrulline <=> diphosphate + N-(L-Arginino)succinate + AMP | generic compartment 1 | 6.3.4.5 | argG;aq_1140 | -
mnxr138059 | H(+) + fumarate + L-arginine <=> N-(L-Arginino)succinate | generic compartment 1 | 4.3.2.1 | argH;aq_1372 | -
mnxr102302 | (S)-1-pyrroline-5-carboxylate + 2 H(+) + NADPH <=> L-proline + NADP(+) | generic compartment 1 | 1.5.1.2 | proC;aq_166 | -
mnxr95530 | N-acetyl-L-glutamate 5-semialdehyde + NADP(+) + phosphate <=> N-acetyl-L-glutamyl 5-phosphate + H(+) + NADPH | generic compartment 1 | 1.2.1.38 | argC;aq_1879 | -
mnxr95256 | N-acetyl-L-glutamyl 5-phosphate + ADP <=> ATP + N-acetyl-L-glutamate | generic compartment 1 | 2.7.2.8 | argB;aq_2068 | -
mnxr190531 | acetyl-CoA + L-glutamate <=> H(+) + CoA + N-acetyl-L-glutamate | generic compartment 1 | 2.3.1.1, 2.3.1.183, 6.3.4.16 | argJ;aq_970 | -
mnxr99896 | L-glutamate 5-semialdehyde + NADP(+) + phosphate <=> L-glutamyl 5-phosphate + H(+) + NADPH | generic compartment 1 | 1.2.1.41 | proA;aq_1071 | -
mnxr100277 | L-glutamyl 5-phosphate + ADP <=> ATP + L-glutamate | generic compartment 1 | 2.7.2.11 | proB;aq_1134 | -
mnxr96485 | carbamoyl phosphate + 2 H(+) + 2 ADP + L-glutamate + phosphate <=> L-glutamine + 2 ATP + hydrogencarbonate + H2O | generic compartment 1 | 6.3.4.16, 6.3.5.5 | carA;aq_410 or carB1;aq_2101 or carB2;aq_1172 | -
mnxr125830 | 5-methylsulfanyl-2,3-dioxopentyl phosphate + H2O <=> S-methyl-5-thio-D-ribulose 1-phosphate | generic compartment 1 | 4.2.1.109 | mtnB;aq_1979 | -
mnxr188460 | S-methyl-5-thio-alpha-D-ribose 1-phosphate <=> S-methyl-5-thio-D-ribulose 1-phosphate | generic compartment 1 | 5.3.1.23 | mtnA;aq_2114 | -
mnxr188451 | S-methyl-5'-thioadenosine + phosphate <=> S-methyl-5-thio-alpha-D-ribose 1-phosphate + adenine | generic compartment 1 | 2.4.2.28 | aq_167 | -
mnxr190583 | (S)-S-adenosyl-L-methionine + H(+) <=> S-adenosyl 3-(methylsulfanyl)propylamine + CO2 | generic compartment 1 | 4.1.1.19, 4.1.1.50 | speH;aq_254 | -

Genes: proB;aq_1134, argF;aq_1711, proC;aq_166, mtnB;aq_1979, argH;aq_1372, argG;aq_1140, aq_167, mtnA;aq_2114, argJ;aq_970, speH;aq_254, argB;aq_2068, argC;aq_1879, carA;aq_410, carB1;aq_2101, carB2;aq_1172, proA;aq_1071